Pathway: Metabolic pathways - Prochlorococcus marinus MIT 9301 (part 4 of 6)
KEGG pathway pmg01100
Organism: Prochlorococcus marinus MIT 9301 (Prokaryotes > Bacteria > Cyanobacteriota > Prochlorococcus)
Projected from a reference pathway through KEGG orthologs, so not all of it need apply to this organism.

Tryptophan biosynthesis, chorismate => tryptophan (module M00023, partly present)
Step 5: Indoleglycerol phosphate <=> L-Tryptophan. L-Serine + Indoleglycerol phosphate <=> L-Tryptophan + D-Glyceraldehyde 3-phosphate + H2O (R02722, EC 4.2.1.20). Catalysed by tryptophan synthase alpha chain: trpA (P9301_05981); tryptophan synthase beta chain: trpB (P9301_01841).

De novo pyrimidine biosynthesis, glutamine (+ PRPP) => UMP (module M00051, partly present)
Step 1: L-Glutamine <=> Carbamoyl phosphate. 2 ATP + L-Glutamine + HCO3- + H2O <=> 2 ADP + Orthophosphate + L-Glutamate + Carbamoyl phosphate (R00575, EC 6.3.5.5). Catalysed by carbamoyl-phosphate synthase large subunit: carB (P9301_10451); carbamoyl-phosphate synthase small subunit: carA (P9301_09071).
Step 2: Carbamoyl phosphate <=> N-Carbamoyl-L-aspartate. Carbamoyl phosphate + L-Aspartate <=> Orthophosphate + N-Carbamoyl-L-aspartate (R01397, EC 2.1.3.2). Catalysed by aspartate carbamoyltransferase catalytic subunit: pyrB (P9301_02551).
Step 3: N-Carbamoyl-L-aspartate <=> (S)-Dihydroorotate. (S)-Dihydroorotate + H2O <=> N-Carbamoyl-L-aspartate (R01993, EC 3.5.2.3). Catalysed by dihydroorotase: P9301_05951.
Step 4: (S)-Dihydroorotate <=> Orotate. (S)-Dihydroorotate + Quinone <=> Orotate + Hydroquinone (R01868, EC 1.3.5.2). Catalysed by dihydroorotate dehydrogenase: pyrD (P9301_02191).
Step 5: Orotate + 5-Phospho-alpha-D-ribose 1-diphosphate <=> Orotidine 5'-phosphate. Orotidine 5'-phosphate + Diphosphate <=> Orotate + 5-Phospho-alpha-D-ribose 1-diphosphate (R01870, EC 2.4.2.10). Catalysed by orotate phosphoribosyltransferase: pyrE (P9301_02991).
Step 6: Orotidine 5'-phosphate <=> UMP. Orotidine 5'-phosphate <=> UMP + CO2 (R00965, EC 4.1.1.23). Catalysed by orotidine-5'-phosphate decarboxylase: pyrF (P9301_15141).

Thiamine biosynthesis, prokaryotes, AIR (+ DXP/glycine) => TMP/TPP (module M00895, partly present)
Step 1: Sulfur-carrier protein <=> Adenylyl-[sulfur-carrier protein]. Reaction R07459. No gene is listed for this step.
Step 2: Adenylyl-[sulfur-carrier protein] <=> Thiocarboxy-[sulfur-carrier protein]. Reaction R07461. No gene is listed for this step.
Step 3: New starting compound: Glycine <=> Iminoglycine. Glycine + Oxygen <=> Iminoglycine + Hydrogen peroxide (R07463, EC 1.4.3.19). Catalysed by glycine oxidase: dadA (P9301_00501), P9301_18941.
Step 4: 1-Deoxy-D-xylulose 5-phosphate + Iminoglycine + Thiocarboxy-[sulfur-carrier protein] <=> 2-[(2R,5Z)-2-Carboxy-4-methylthiazol-5(2H)-ylidene]ethyl phosphate. 1-Deoxy-D-xylulose 5-phosphate + Iminoglycine + Thiocarboxy-[sulfur-carrier protein] <=> 2-[(2R,5Z)-2-Carboxy-4-methylthiazol-5(2H)-ylidene]ethyl phosphate + Sulfur-carrier protein + 2 H2O (R10247, EC 2.8.1.10). Catalysed by thiazole synthase: thiG (P9301_18541).
Step 5: 2-[(2R,5Z)-2-Carboxy-4-methylthiazol-5(2H)-ylidene]ethyl phosphate <=> 2-(2-Carboxy-4-methylthiazol-5-yl)ethyl phosphate. Reaction R09977. No gene is listed for this step.
Step 6: New starting compound: Aminoimidazole ribotide <=> 4-Amino-2-methyl-5-(phosphooxymethyl)pyrimidine. Aminoimidazole ribotide + S-Adenosyl-L-methionine <=> 4-Amino-2-methyl-5-(phosphooxymethyl)pyrimidine + 5'-Deoxyadenosine + L-Methionine + Formate + CO (R03472, EC 4.1.99.17). Catalysed by phosphomethylpyrimidine synthase: thiC (P9301_18041).
Step 7: 4-Amino-2-methyl-5-(phosphooxymethyl)pyrimidine <=> 4-Amino-5-hydroxymethyl-2-methylpyrimidine diphosphate. ATP + 4-Amino-2-methyl-5-(phosphooxymethyl)pyrimidine <=> ADP + 4-Amino-5-hydroxymethyl-2-methylpyrimidine diphosphate (R04509, EC 2.7.4.7). Catalysed by hydroxymethylpyrimidine/phosphomethylpyrimidine kinase: thiD (P9301_03941).
Step 8: 4-Amino-5-hydroxymethyl-2-methylpyrimidine diphosphate + 2-(2-Carboxy-4-methylthiazol-5-yl)ethyl phosphate <=> Thiamin monophosphate. 4-Amino-5-hydroxymethyl-2-methylpyrimidine diphosphate + 2-(2-Carboxy-4-methylthiazol-5-yl)ethyl phosphate <=> Thiamin monophosphate + Diphosphate + CO2 (R10712, EC 2.5.1.3). Catalysed by thiamine-phosphate pyrophosphorylase: thiE (P9301_14591).
Step 9: Thiamin monophosphate <=> Thiamin diphosphate. ATP + Thiamin monophosphate <=> ADP + Thiamin diphosphate (R00617, EC 2.7.4.16). Catalysed by thiamine-monophosphate kinase: thiL (P9301_00231).

Methylcitrate cycle (module M00982, partly present)
Step 1: Oxaloacetate + Propanoyl-CoA <=> 2-Methylcitrate. 2-Methylcitrate + CoA <=> Propanoyl-CoA + Oxaloacetate + H2O (R00931, EC 2.3.3.5). Catalysed by 2-methylcitrate synthase: gltA.
Step 2: 2-Methylcitrate <=> 2-Methyl-trans-aconitate. Reaction R11263. No gene is listed for this step.
Step 3: 2-Methyl-trans-aconitate <=> (Z)-But-2-ene-1,2,3-tricarboxylate. Reaction R11264. No gene is listed for this step.
Step 4: (Z)-But-2-ene-1,2,3-tricarboxylate <=> (2S,3R)-3-Hydroxybutane-1,2,3-tricarboxylate. (2S,3R)-3-Hydroxybutane-1,2,3-tricarboxylate <=> (Z)-But-2-ene-1,2,3-tricarboxylate + H2O (R04425, EC 4.2.1.99). Catalysed by aconitate hydratase 2 / 2-methylisocitrate dehydratase: acnB.
Step 5: (2S,3R)-3-Hydroxybutane-1,2,3-tricarboxylate <=> Succinate. Reaction R00409. No gene is listed for this step.
Step 6: Succinate <=> Fumarate. Reaction R02164 (sdhA), as in step 8 of module M00009.
Step 7: Fumarate <=> (S)-Malate. Reaction R01082 (fumC), as in step 9 of module M00009.
Step 8: (S)-Malate <=> Oxaloacetate. Reaction R00361 (mqo), as in step 10 of module M00009.

Deoxyribonucleotide biosynthesis, ADP/GDP/CDP/UDP => dATP/dGTP/dCTP/dUTP (module M00053, partly present)
Step 1: ADP <=> dADP. Reaction R02017. No gene is listed for this step.
Step 2: dADP <=> dATP. ATP + dADP <=> ADP + dATP (R01137, EC 2.7.4.6). Catalysed by nucleoside-diphosphate kinase: ndk.
Step 3: New starting compound: GDP <=> dGDP. Reaction R02019. No gene is listed for this step.
Step 4: dGDP <=> dGTP. ATP + dGDP <=> ADP + dGTP (R01857, EC 2.7.4.6). Catalysed by nucleoside-diphosphate kinase: ndk.
Step 5: New starting compound: CDP <=> dCDP. Reaction R02024. No gene is listed for this step.
Step 6: dCDP <=> dCTP. ATP + dCDP <=> ADP + dCTP (R02326, EC 2.7.4.6). Catalysed by nucleoside-diphosphate kinase: ndk.
Step 7: New starting compound: UDP <=> dUDP. Reaction R02018. No gene is listed for this step.
Step 8: dUDP <=> dUTP. ATP + dUDP <=> ADP + dUTP (R02331, EC 2.7.4.6). Catalysed by nucleoside-diphosphate kinase: ndk.

Pyridoxal phosphate biosynthesis, erythrose-4P => pyridoxal-P (module M00124, partly present)
Step 1: D-Erythrose 4-phosphate <=> 4-Phospho-D-erythronate. Reaction R01825. No gene is listed for this step.
Step 2: 4-Phospho-D-erythronate <=> 2-Oxo-3-hydroxy-4-phosphobutanoate. Reaction R04210. No gene is listed for this step.
Step 3: 2-Oxo-3-hydroxy-4-phosphobutanoate <=> O-Phospho-4-hydroxy-L-threonine. Reaction R05085. No gene is listed for this step.
Step 4: O-Phospho-4-hydroxy-L-threonine <=> 2-Amino-3-oxo-4-phosphonooxybutyrate. O-Phospho-4-hydroxy-L-threonine + NAD+ <=> 2-Amino-3-oxo-4-phosphonooxybutyrate + NADH + H+ (R05681, EC 1.1.1.262). Catalysed by 4-hydroxythreonine-4-phosphate dehydrogenase: pdxA (P9301_00271).
Step 5: 2-Amino-3-oxo-4-phosphonooxybutyrate <=> 3-Amino-2-oxopropyl phosphate. 2-Amino-3-oxo-4-phosphonooxybutyrate <=> 3-Amino-2-oxopropyl phosphate + CO2 (R07406, EC 1.1.1.262). Catalysed by 4-hydroxythreonine-4-phosphate dehydrogenase: pdxA.
Step 6: 3-Amino-2-oxopropyl phosphate <=> Pyridoxine phosphate. 3-Amino-2-oxopropyl phosphate + 1-Deoxy-D-xylulose 5-phosphate <=> Pyridoxine phosphate + Orthophosphate + 2 H2O (R05838, EC 2.6.99.2). Catalysed by pyridoxine 5-phosphate synthase: pdxJ (P9301_12141).
Step 7: Pyridoxine phosphate <=> Pyridoxal phosphate. Pyridoxine phosphate + Oxygen <=> Hydrogen peroxide + Pyridoxal phosphate (R00278, EC 1.4.3.5). Catalysed by pyridoxamine 5'-phosphate oxidase: P9301_15441.

Pyrimidine deoxyribonucleotide biosynthesis, UDP => dTTP (module M00938, partly present)
Step 1: UDP <=> dUDP. Reaction R02018. No gene is listed for this step.
Step 2: dUDP <=> dUTP. Reaction R02331 (ndk), as in step 8 of module M00053.
Step 3: dUTP <=> dUMP. Reaction R02100. No gene is listed for this step.
Step 4: dUMP <=> dTMP. 5,10-Methylenetetrahydrofolate + dUMP + NADPH + H+ <=> Tetrahydrofolate + dTMP + NADP+ (R06613, EC 2.1.1.148). Catalysed by thymidylate synthase (FAD): thy1 (P9301_02661).
Step 5: dTMP <=> dTDP. ATP + dTMP <=> ADP + dTDP (R02094, EC 2.7.4.9). Catalysed by dTMP kinase: tmk (P9301_01491).
Step 6: dTDP <=> dTTP. ATP + dTDP <=> ADP + dTTP (R02093, EC 2.7.4.6). Catalysed by nucleoside-diphosphate kinase: ndk.

Adenine ribonucleotide degradation, AMP => Urate (module M00958, partly present)
Step 1: AMP <=> IMP. Reaction R00181. No gene is listed for this step.
Step 2: IMP <=> Inosine. IMP + H2O <=> Inosine + Orthophosphate (R01126, EC 3.1.3.5). Catalysed by 5'/3'-nucleotidase: surE (P9301_14561).
Step 3: From the substrate of step 1: AMP <=> Adenosine. AMP + H2O <=> Adenosine + Orthophosphate (R00183, EC 3.1.3.5). Catalysed by 5'/3'-nucleotidase: surE.
Step 4: Adenosine <=> Inosine. Adenosine + H2O <=> Inosine + Ammonia (R01560, EC 3.5.4.4). Catalysed by purine-nucleoside/S-methyl-5'-thioadenosine phosphorylase / adenosine deaminase: P9301_05541.
Step 5: Inosine <=> Hypoxanthine. Inosine + Orthophosphate <=> Hypoxanthine + alpha-D-Ribose 1-phosphate (R01863, EC 2.4.2.1). Catalysed by purine-nucleoside/S-methyl-5'-thioadenosine phosphorylase / adenosine deaminase: P9301_05541.
Step 6: Hypoxanthine <=> Xanthine. Reaction R01768 or R01769. No gene is listed for this step.
Step 7: Xanthine <=> Urate. Reaction R02103 or R02107. No gene is listed for this step.

Phenylalanine biosynthesis, chorismate => phenylpyruvate => phenylalanine (module M00024, partly present)
Step 1: Chorismate <=> Prephenate (R01715, EC 5.4.99.5). Catalysed by chorismate mutase: aroH (P9301_13821).
Step 2: Prephenate <=> Phenylpyruvate. Prephenate <=> Phenylpyruvate + H2O + CO2 (R01373, EC 4.2.1.51). Catalysed by prephenate dehydratase: pheA (P9301_16951).
Step 3: Phenylpyruvate <=> L-Phenylalanine. L-Phenylalanine + 2-Oxoglutarate <=> Phenylpyruvate + L-Glutamate (R00694, EC 2.6.1.1, 2.6.1.9). Catalysed by aspartate aminotransferase: aspC (P9301_07271); histidinol-phosphate aminotransferase: P9301_02061.

C10-C20 isoprenoid biosynthesis, bacteria (module M00364, partly present)
Step 1: Dimethylallyl diphosphate + Isopentenyl diphosphate <=> Geranyl diphosphate. Dimethylallyl diphosphate + Isopentenyl diphosphate <=> Diphosphate + Geranyl diphosphate (R01658, EC 2.5.1.1). Catalysed by geranylgeranyl diphosphate synthase, type II: ispA (P9301_11761).
Step 2: Geranyl diphosphate + Isopentenyl diphosphate <=> trans,trans-Farnesyl diphosphate. Geranyl diphosphate + Isopentenyl diphosphate <=> Diphosphate + trans,trans-Farnesyl diphosphate (R02003, EC 2.5.1.10). Catalysed by geranylgeranyl diphosphate synthase, type II: ispA.
Step 3: trans,trans-Farnesyl diphosphate + Isopentenyl diphosphate <=> Geranylgeranyl diphosphate. trans,trans-Farnesyl diphosphate + Isopentenyl diphosphate <=> Diphosphate + Geranylgeranyl diphosphate (R02061, EC 2.5.1.29). Catalysed by geranylgeranyl diphosphate synthase, type II: ispA.

C1-unit interconversion, prokaryotes (module M00140, partly present)
Step 1: Tetrahydrofolate <=> 5,10-Methylenetetrahydrofolate. Reaction R00945 (glyA), as in step 6 of module M00532.
Step 2: 5,10-Methylenetetrahydrofolate <=> 5,10-Methenyltetrahydrofolate. 5,10-Methylenetetrahydrofolate + NADP+ <=> 5,10-Methenyltetrahydrofolate + NADPH (R01220, EC 1.5.1.5). Catalysed by methylenetetrahydrofolate dehydrogenase (NADP+) / methenyltetrahydrofolate cyclohydrolase: folD (P9301_11751).
Step 3: 5,10-Methenyltetrahydrofolate <=> 10-Formyltetrahydrofolate. 5,10-Methenyltetrahydrofolate + H2O <=> 10-Formyltetrahydrofolate + H+ (R01655, EC 3.5.4.9). Catalysed by methylenetetrahydrofolate dehydrogenase (NADP+) / methenyltetrahydrofolate cyclohydrolase: folD.
Step 4: 10-Formyltetrahydrofolate <=> Tetrahydrofolate. Reaction R00943. No gene is listed for this step.

Pantothenate biosynthesis, valine/L-aspartate => pantothenate (module M00119, partly present)
Step 1: L-Valine <=> 3-Methyl-2-oxobutanoic acid. Reaction R01214 (ilvE), as in step 5 of module M00019.
Step 2: 3-Methyl-2-oxobutanoic acid <=> 2-Dehydropantoate. 5,10-Methylenetetrahydrofolate + 3-Methyl-2-oxobutanoic acid + H2O <=> Tetrahydrofolate + 2-Dehydropantoate (R01226, EC 2.1.2.11). Catalysed by 3-methyl-2-oxobutanoate hydroxymethyltransferase: panB (P9301_14961).
Step 3: 2-Dehydropantoate <=> (R)-Pantoate. Reaction R02472. No gene is listed for this step.
Step 4: New starting compound: L-Aspartate <=> beta-Alanine. Reaction R00489. No gene is listed for this step.
Step 5: (R)-Pantoate + beta-Alanine <=> Pantothenate. ATP + (R)-Pantoate + beta-Alanine <=> AMP + Diphosphate + Pantothenate (R02473, EC 6.3.2.1). Catalysed by pantoate ligase / CMP/dCMP kinase: cmk (P9301_17821).

Isoleucine biosynthesis, pyruvate => 2-oxobutanoate (module M00535, partly present)
Step 1: Pyruvate <=> (R)-2-Methylmalate. Reaction R07399. No gene is listed for this step.
Step 2: (R)-2-Methylmalate <=> 2-Methylmaleate. (R)-2-Methylmalate <=> 2-Methylmaleate + H2O (R03896, EC 4.2.1.35). Catalysed by 3-isopropylmalate/(R)-2-methylmalate dehydratase large subunit: leuC; 3-isopropylmalate/(R)-2-methylmalate dehydratase small subunit: leuD.
Step 3: 2-Methylmaleate <=> D-erythro-3-Methylmalate. 2-Methylmaleate + H2O <=> D-erythro-3-Methylmalate (R03898, EC 4.2.1.35). Catalysed by 3-isopropylmalate/(R)-2-methylmalate dehydratase large subunit: leuC; 3-isopropylmalate/(R)-2-methylmalate dehydratase small subunit: leuD.
Step 4: D-erythro-3-Methylmalate <=> 2-Oxobutanoate. 2-Oxobutanoate + CO2 + NADH + H+ <=> D-erythro-3-Methylmalate + NAD+ (R00994, EC 1.1.1.85). Catalysed by 3-isopropylmalate dehydrogenase: leuB.

Thiamine salvage pathway, HMP/HET => TMP (module M00899, partly present)
Step 1: 5-(2-Hydroxyethyl)-4-methylthiazole <=> 4-Methyl-5-(2-phosphooxyethyl)thiazole. Reaction R04448. No gene is listed for this step.
Step 2: New starting compound: 4-Amino-5-hydroxymethyl-2-methylpyrimidine <=> 4-Amino-2-methyl-5-(phosphooxymethyl)pyrimidine. ATP + 4-Amino-5-hydroxymethyl-2-methylpyrimidine <=> ADP + 4-Amino-2-methyl-5-(phosphooxymethyl)pyrimidine (R03471, EC 2.7.1.49). Catalysed by hydroxymethylpyrimidine/phosphomethylpyrimidine kinase: thiD.
Step 3: 4-Amino-2-methyl-5-(phosphooxymethyl)pyrimidine <=> 4-Amino-5-hydroxymethyl-2-methylpyrimidine diphosphate. Reaction R04509 (thiD), as in step 7 of module M00895.
Step 4: 4-Amino-5-hydroxymethyl-2-methylpyrimidine diphosphate + 4-Methyl-5-(2-phosphooxyethyl)thiazole <=> Thiamin monophosphate. 4-Amino-5-hydroxymethyl-2-methylpyrimidine diphosphate + 4-Methyl-5-(2-phosphooxyethyl)thiazole <=> Diphosphate + Thiamin monophosphate (R03223, EC 2.5.1.3). Catalysed by thiamine-phosphate pyrophosphorylase: thiE.

GDP-D-Rha4N biosynthesis, Fru-6P => GDP-D-Rha4N (module M01006, partly present)
Step 1: D-Fructose 6-phosphate <=> D-Mannose 6-phosphate. Reaction R00772. No gene is listed for this step.
Step 2: D-Mannose 6-phosphate <=> D-Mannose 1-phosphate. Reaction R01818. No gene is listed for this step.
Step 3: D-Mannose 1-phosphate <=> GDP-mannose. GTP + D-Mannose 1-phosphate <=> Diphosphate + GDP-mannose (R00885, EC 2.7.7.13). Catalysed by mannose-1-phosphate guanylyltransferase: P9301_01711; mannose-1-phosphate guanylyltransferase: manC (P9301_14331).
Step 4: GDP-mannose <=> GDP-4-dehydro-6-deoxy-D-mannose. Reaction R00888 (gmd), as in step 1 of module M01016.
Step 5: GDP-4-dehydro-6-deoxy-D-mannose <=> GDP-4-amino-4,6-dideoxy-alpha-D-mannose. GDP-4-amino-4,6-dideoxy-alpha-D-mannose + 2-Oxoglutarate <=> GDP-4-dehydro-6-deoxy-D-mannose + L-Glutamate (R10460, EC 2.6.1.102). Catalysed by perosamine synthetase: P9301_14101.

Methionine degradation (module M00035, partly present)
Step 1: L-Methionine <=> S-Adenosyl-L-methionine. Orthophosphate + Diphosphate + S-Adenosyl-L-methionine <=> ATP + L-Methionine + H2O (R00177, EC 2.5.1.6). Catalysed by S-adenosylmethionine synthetase: metK (P9301_03361).
Step 2: S-Adenosyl-L-methionine <=> S-Adenosyl-L-homocysteine. Reaction R04858. No gene is listed for this step.
Step 3: S-Adenosyl-L-homocysteine <=> L-Homocysteine. S-Adenosyl-L-homocysteine + H2O <=> Adenosine + L-Homocysteine (R00192, EC 3.13.2.1). Catalysed by adenosylhomocysteinase: sam1 (P9301_18171).
Step 4: L-Serine + L-Homocysteine <=> L-Cystathionine. Reaction R01290. No gene is listed for this step.

Acylglycerol degradation (module M00098, partly present)
Step 1: Triacylglycerol <=> 1,2-Diacyl-sn-glycerol. Triacylglycerol + H2O <=> 1,2-Diacyl-sn-glycerol + Fatty acid (R02250, EC 3.1.1.3). Catalysed by triacylglycerol lipase: P9301_06181.
Step 2: 1,2-Diacyl-sn-glycerol <=> 1-Acylglycerol. 1,2-Diacyl-sn-glycerol + H2O <=> 1-Acylglycerol + Fatty acid (R02687, EC 3.1.1.3). Catalysed by triacylglycerol lipase: P9301_06181.
Step 3: 1-Acylglycerol <=> Glycerol. Reaction R01351. No gene is listed for this step.

Glycogen degradation, glycogen => glucose-6P (module M00855, partly present)
Step 1: Starch <=> D-Glucose 1-phosphate. Starch + Orthophosphate <=> Amylose + D-Glucose 1-phosphate (R02111, EC 2.4.1.1). Catalysed by glycogen phosphorylase: glgP (P9301_17931); 4-alpha-glucanotransferase: malQ (P9301_11881).
Step 2: D-Glucose 1-phosphate <=> D-Glucose 6-phosphate (R08639, EC 5.4.2.2). Catalysed by phosphoglucomutase: pgm.

Guanine ribonucleotide degradation, GMP => Urate (module M00959, partly present)
Step 1: GMP <=> Guanosine. GMP + H2O <=> Guanosine + Orthophosphate (R01227, EC 3.1.3.5). Catalysed by 5'/3'-nucleotidase: surE.
Step 2: Guanosine <=> Guanine. Guanosine + Orthophosphate <=> Guanine + alpha-D-Ribose 1-phosphate (R02147, EC 2.4.2.1). Catalysed by purine-nucleoside/S-methyl-5'-thioadenosine phosphorylase / adenosine deaminase: P9301_05541.
Step 3: Guanine <=> Xanthine. Reaction R01676. No gene is listed for this step.
Step 4: Xanthine <=> Urate. Reaction R02103 or R02107. No gene is listed for this step.

Further reactions
  Phosphoenolpyruvate <=> Oxaloacetate. Orthophosphate + Oxaloacetate <=> H2O + Phosphoenolpyruvate + CO2 (R00345, EC 4.1.1.31). Catalysed by phosphoenolpyruvate carboxylase: ppc (P9301_17661).
  5'-Methylthioadenosine <=> 5-Methylthio-D-ribose. 5'-Methylthioadenosine + H2O <=> Adenine + 5-Methylthio-D-ribose (R01401, EC 3.2.2.9). Catalysed by adenosylhomocysteine nucleosidase: pfs (P9301_14421).
  5'-Methylthioadenosine <=> S-Methyl-5-thio-D-ribose 1-phosphate. 5'-Methylthioadenosine + Orthophosphate <=> Adenine + S-Methyl-5-thio-D-ribose 1-phosphate (R01402, EC 2.4.2.28). Catalysed by 5'-methylthioadenosine phosphorylase: P9301_03251; purine-nucleoside/S-methyl-5'-thioadenosine phosphorylase / adenosine deaminase: P9301_05541.
  2-Methyl-6-phytylquinol <=> 2,3-Dimethyl-5-phytylquinol. 2-Methyl-6-phytylquinol + S-Adenosyl-L-methionine <=> 2,3-Dimethyl-5-phytylquinol + S-Adenosyl-L-homocysteine (R07501, EC 2.1.1.295). Catalysed by MPBQ/MSBQ methyltransferase: P9301_16961.
  6-Geranylgeranyl-2-methylbenzene-1,4-diol <=> 6-Geranylgeranyl-2,3-dimethylbenzene-1,4-diol. S-Adenosyl-L-methionine + 6-Geranylgeranyl-2-methylbenzene-1,4-diol <=> S-Adenosyl-L-homocysteine + 6-Geranylgeranyl-2,3-dimethylbenzene-1,4-diol (R10710, EC 2.1.1.295). Catalysed by MPBQ/MSBQ methyltransferase: P9301_16961.
  UDP-N-acetyl-alpha-D-glucosamine <=> UDP-3-O-(3-hydroxytetradecanoyl)-N-acetylglucosamine. (3R)-3-Hydroxytetradecanoyl-[acyl-carrier protein] + UDP-N-acetyl-alpha-D-glucosamine <=> Acyl-carrier protein + UDP-3-O-(3-hydroxytetradecanoyl)-N-acetylglucosamine (R04567, EC 2.3.1.129). Catalysed by UDP-N-acetylglucosamine acyltransferase: lpxA (P9301_15211).
  UDP-3-O-(3-hydroxytetradecanoyl)-N-acetylglucosamine <=> UDP-3-O-(3-hydroxytetradecanoyl)-D-glucosamine. UDP-3-O-(3-hydroxytetradecanoyl)-N-acetylglucosamine + H2O <=> UDP-3-O-(3-hydroxytetradecanoyl)-D-glucosamine + Acetate (R04587, EC 3.5.1.108). Catalysed by UDP-3-O-[3-hydroxymyristoyl] N-acetylglucosamine deacetylase: lpxC (P9301_15231).
  UDP-3-O-(3-hydroxytetradecanoyl)-D-glucosamine <=> UDP-2,3-bis(3-hydroxytetradecanoyl)glucosamine. UDP-3-O-(3-hydroxytetradecanoyl)-D-glucosamine + (3R)-3-Hydroxytetradecanoyl-[acyl-carrier protein] <=> UDP-2,3-bis(3-hydroxytetradecanoyl)glucosamine + Acyl-carrier protein (R04550, EC 2.3.1.191). Catalysed by UDP-3-O-[3-hydroxymyristoyl] glucosamine N-acyltransferase: lpxD (P9301_08481).
  UDP-2,3-bis(3-hydroxytetradecanoyl)glucosamine + Lipid X <=> Lipid A disaccharide. UDP-2,3-bis(3-hydroxytetradecanoyl)glucosamine + Lipid X <=> UDP + Lipid A disaccharide (R04606, EC 2.4.1.182). Catalysed by lipid-A-disaccharide synthase: lpxB (P9301_15201).
  Chorismate <=> 4-Hydroxybenzoate. 4-Hydroxybenzoate + Pyruvate <=> Chorismate (R01302, EC 4.1.3.40). Catalysed by chorismate lyase: ubiC (P9301_18661).
  4-Hydroxybenzoate + all-trans-Polyprenyl diphosphate <=> 4-Hydroxy-3-polyprenylbenzoate. all-trans-Polyprenyl diphosphate + 4-Hydroxybenzoate <=> 4-Hydroxy-3-polyprenylbenzoate + Diphosphate (R05000, EC 2.5.1.39). Catalysed by 4-hydroxybenzoate polyprenyltransferase: ubiA (P9301_04811).
  2-Polyprenyl-6-methoxyphenol <=> 2-Methoxy-6-all-trans-polyprenyl-1,4-benzoquinol. 2-Polyprenyl-6-methoxyphenol + Oxygen <=> 2-Methoxy-6-all-trans-polyprenyl-1,4-benzoquinol + H2O (R12658, EC 1.14.13.-). Catalysed by 2-octaprenyl-6-methoxyphenol hydroxylase: ubiH (P9301_10361).
  N-Succinyl-2-L-amino-6-oxoheptanedioate <=> N-Succinyl-LL-2,6-diaminoheptanedioate. N-Succinyl-LL-2,6-diaminoheptanedioate + 2-Oxoglutarate <=> N-Succinyl-2-L-amino-6-oxoheptanedioate + L-Glutamate (R04475, EC 2.6.1.17). Catalysed by acetylornithine/N-succinyldiaminopimelate aminotransferase: argD.
  Coproporphyrin III <=> Fe-coproporphyrin III. Fe-coproporphyrin III + 2 H+ <=> Coproporphyrin III + Fe2+ (R11329, EC 4.99.1.9). Catalysed by protoporphyrin/coproporphyrin ferrochelatase: hemH.
  L-Leucine <=> 4-Methyl-2-oxopentanoate. L-Leucine + 2-Oxoglutarate <=> 4-Methyl-2-oxopentanoate + L-Glutamate (R01090, EC 2.6.1.42). Catalysed by branched-chain amino acid aminotransferase: ilvE.
  Oxaloacetate <=> L-Aspartate. L-Aspartate + 2-Oxoglutarate <=> Oxaloacetate + L-Glutamate (R00355, EC 2.6.1.1). Catalysed by aspartate aminotransferase: aspC.
  Anthraniloyl-CoA <=> 2-Methylquinolin-4-ol. Anthraniloyl-CoA + 2 Malonyl-CoA <=> 2-Methylquinolin-4-ol + 3 CO2 + 3 CoA (R12049, EC 2.3.1.-). Catalysed by acyl carrier protein: acpP (P9301_18011).
  Indoleglycerol phosphate <=> Indole. Indoleglycerol phosphate <=> Indole + D-Glyceraldehyde 3-phosphate (R02340, EC 4.2.1.20). Catalysed by tryptophan synthase alpha chain: trpA; tryptophan synthase beta chain: trpB.
  Acetate <=> Acetyl-CoA. ATP + Acetate + CoA <=> AMP + Diphosphate + Acetyl-CoA (R00235, EC 6.2.1.1). Catalysed by acetyl-CoA synthetase: acs (P9301_06451).
  5,10-Methylenetetrahydrofolate <=> 5-Methyltetrahydrofolate. 5-Methyltetrahydrofolate + NAD+ <=> 5,10-Methylenetetrahydrofolate + NADH + H+ (R07168, EC 1.5.1.54). Catalysed by methylenetetrahydrofolate reductase (NADH): metF (P9301_01721).
  2-Dehydro-3-deoxy-6-phospho-D-gluconate <=> D-Glyceraldehyde 3-phosphate + Pyruvate (R05605, EC 4.1.2.14). Catalysed by 2-dehydro-3-deoxyphosphogluconate aldolase / (4S)-4-hydroxy-2-oxoglutarate aldolase: eda (P9301_02471).
  Thiamin monophosphate <=> Thiamine. Thiamin monophosphate + H2O <=> Thiamine + Orthophosphate (R02135, EC 3.1.3.100). Catalysed by ribosome biogenesis GTPase / thiamine phosphate phosphatase: P9301_00181.
  2-trans,6-trans-Farnesal <=> Farnesoic acid. 2-trans,6-trans-Farnesal + NAD+ + H2O <=> Farnesoic acid + NADH + H+ (R08146, EC 1.2.1.3). Catalysed by aldehyde dehydrogenase (NAD+): P9301_03581.
  Starch <=> Maltodextrin. Starch + n H2O <=> (n+1) Maltodextrin (R11261, EC 3.2.1.68). Catalysed by isoamylase: glgX (P9301_15081).
  L-Threonine <=> 2-Oxobutanoate. L-Threonine <=> 2-Oxobutanoate + Ammonia (R00996, EC 4.3.1.19). Catalysed by threonine dehydratase: ilvA (P9301_09511).
  S-Adenosyl-L-homocysteine <=> S-Ribosyl-L-homocysteine. S-Adenosyl-L-homocysteine + H2O <=> S-Ribosyl-L-homocysteine + Adenine (R00194, EC 3.2.2.9). Catalysed by adenosylhomocysteine nucleosidase: pfs.
  7,8-Dihydroneopterin 3'-triphosphate <=> 6-Pyruvoyltetrahydropterin. 7,8-Dihydroneopterin 3'-triphosphate <=> 6-Pyruvoyltetrahydropterin + Triphosphate (R04286, EC 4.2.3.12). Catalysed by 6-pyruvoyltetrahydropterin/6-carboxytetrahydropterin synthase: P9301_01221, P9301_06051.
  Ammonia <=> L-Glutamine. ATP + L-Glutamate + Ammonia <=> ADP + Orthophosphate + L-Glutamine (R00253, EC 6.3.1.2). Catalysed by glutamine synthetase: glnA (P9301_09391).
  (2R)-O-Phospho-3-sulfolactate <=> (2R)-3-Sulfolactate. (2R)-O-Phospho-3-sulfolactate + H2O <=> (2R)-3-Sulfolactate + Orthophosphate (R05789, EC 3.1.3.71). Catalysed by 2-phosphosulfolactate phosphatase: P9301_06401.
  Sedoheptulose 7-phosphate <=> D-glycero-beta-D-manno-Heptose 7-phosphate (R05645, EC 5.3.1.28). Catalysed by D-sedoheptulose 7-phosphate isomerase: P9301_14341.
  L-Tyrosine <=> 3-(4-Hydroxyphenyl)pyruvate. L-Tyrosine + 2-Oxoglutarate <=> 3-(4-Hydroxyphenyl)pyruvate + L-Glutamate (R00734, EC 2.6.1.1, 2.6.1.9). Catalysed by aspartate aminotransferase: aspC; histidinol-phosphate aminotransferase: P9301_02061.
  L-Serine <=> Pyruvate. L-Serine <=> Pyruvate + Ammonia (R00220, EC 4.3.1.19). Catalysed by threonine dehydratase: ilvA.
  3-Aminopropanal <=> beta-Alanine. 3-Aminopropanal + NAD+ + H2O <=> beta-Alanine + NADH + H+ (R00904, EC 1.2.1.3). Catalysed by aldehyde dehydrogenase (NAD+): P9301_03581.
  8-Amino-7-(carboxyamino)nonanoate <=> Dethiobiotin. 8-Amino-7-(carboxyamino)nonanoate + ATP <=> Dethiobiotin + ADP + Orthophosphate (R12934, EC 6.3.3.3). Catalysed by dethiobiotin synthetase: bioD.
  1D-myo-Inositol 3-phosphate <=> myo-Inositol. 1D-myo-Inositol 3-phosphate + H2O <=> myo-Inositol + Orthophosphate (R01187, EC 3.1.3.25). Catalysed by myo-inositol-1(or 4)-monophosphatase: P9301_01111, suhB (P9301_09601).
  N4-Acetylaminobutanal <=> 4-Acetamidobutanoate. N4-Acetylaminobutanal + NAD+ + H2O <=> 4-Acetamidobutanoate + NADH + H+ (R05050, EC 1.2.1.3). Catalysed by aldehyde dehydrogenase (NAD+): P9301_03581.
  3-Deoxy-D-manno-octulosonate <=> CMP-3-deoxy-D-manno-octulosonate. CTP + 3-Deoxy-D-manno-octulosonate <=> Diphosphate + CMP-3-deoxy-D-manno-octulosonate (R03351, EC 2.7.7.38). Catalysed by 3-deoxy-manno-octulosonate cytidylyltransferase (CMP-KDO synthetase): kdsB (P9301_14031).
  L-Arginine <=> Guanidinoacetate. L-Arginine + Glycine <=> L-Ornithine + Guanidinoacetate (R00565, EC 2.1.4.1). Catalysed by glycine amidinotransferase: P9301_14361.
  UDP-alpha-D-galactose <=> UDP-glucose. UDP-glucose <=> UDP-alpha-D-galactose (R00291, EC 5.1.3.2). Catalysed by UDP-glucose 4-epimerase: galE (P9301_14151), galE (P9301_14241).
  1-Acyl-sn-glycerol 3-phosphate <=> Phosphatidate. Phosphatidate + CoA <=> 1-Acyl-sn-glycerol 3-phosphate + Acyl-CoA (R02241, EC 2.3.1.51). Catalysed by 1-acyl-sn-glycerol-3-phosphate acyltransferase: P9301_01571.
  2,5-Dioxopentanoate <=> 2-Oxoglutarate. 2,5-Dioxopentanoate + NADP+ + H2O <=> 2-Oxoglutarate + NADPH + H+ (R00264, EC 1.2.1.3). Catalysed by aldehyde dehydrogenase (NAD+): P9301_03581.
  (S)-1-Pyrroline-5-carboxylate <=> L-Proline. L-Proline + NAD+ <=> (S)-1-Pyrroline-5-carboxylate + NADH + H+ (R01248, EC 1.5.1.2). Catalysed by pyrroline-5-carboxylate reductase: proC.
  Sedoheptulose 7-phosphate <=> D-glycero-alpha-D-manno-Heptose 7-phosphate (R09769, EC 5.3.1.28). Catalysed by D-sedoheptulose 7-phosphate isomerase: P9301_14341.
  delta-Carotene <=> alpha-Carotene (R06962, EC 5.5.1.19). Catalysed by lycopene beta-cyclase: P9301_06601, P9301_11701.
  3-Phospho-D-glycerate <=> 3-Phosphonooxypyruvate. 3-Phospho-D-glycerate + NAD+ <=> 3-Phosphonooxypyruvate + NADH + H+ (R01513, EC 1.1.1.95). Catalysed by D-3-phosphoglycerate dehydrogenase / 2-oxoglutarate reductase: serA (P9301_15401).
  L-Arogenate <=> L-Tyrosine. L-Arogenate + NADP+ <=> L-Tyrosine + CO2 + NADPH + H+ (R00733, EC 1.3.1.78). Catalysed by arogenate dehydrogenase (NADP+): tyrA (P9301_17561).
  Phosphatidate <=> CDP-diacylglycerol. CTP + Phosphatidate <=> Diphosphate + CDP-diacylglycerol (R01799, EC 2.7.7.41). Catalysed by phosphatidate cytidylyltransferase: cdsA (P9301_11921).
  L-Arogenate <=> L-Phenylalanine. L-Arogenate <=> L-Phenylalanine + H2O + CO2 (R00691, EC 4.2.1.51). Catalysed by prephenate dehydratase: pheA.
  UDP-glucuronate <=> UDP-D-xylose. UDP-glucuronate <=> UDP-D-xylose + CO2 (R01384, EC 4.1.1.35). Catalysed by UDP-glucuronate decarboxylase: P9301_14001.
